One subsystem of BA (cumbof/muODE), a genome-scale metabolic model of an organism or community that the file does not name: 3 reactions and 1 gene.

- H2O + D-fructose-1,6-bisphosphate → Phosphate + D-fructose-1-phosphate in the cytosol. D-Fructose 1,6-bisphosphate phosphohydrolase (EC 3.1.3.68), encoded by AP009256_1_1597.
- H2O + D-fructose-1-phosphate → Phosphate + D-Fructose in the cytosol. rxn12188 (EC 3.1.3.68), encoded by AP009256_1_1597.
- H2O + 2-Deoxy-D-glucose 6-phosphate → Phosphate + H+ + 2-Deoxy-D-glucose in the cytosol. 2-Deoxy-D-glucose 6-phosphate phosphohydrolase (EC 3.1.3.68), encoded by AP009256_1_1597.

Subsystem: 2-deoxy-D-glucose 6-phosphate degradation